Rhodopseudomonas palustris CGA009 (ModelSEED/ProjectNotebooks): genome-scale metabolic model of Rhodopseudomonas palustris CGA009
File Rhodopseudomonas palustris CGA009.xml in the GitHub repository ModelSEED/ProjectNotebooks.

The model has 1213 reactions, 1093 metabolites and 829 genes. Metabolites by compartment: cytosol 1016, extracellular space 77.
The model file names no subsystems; reactions are grouped by the subsystem or pathway that their identifiers have in BiGG, VMH, KEGG or MetaCyc, so a group may be only a fragment of its pathway.

Subsystems (reactions, genes):
- Reactions with no subsystem: 364, 244
- Transport: 89, 101
- Exchange and demand reactions: 78, 0
- Porphyrin and chlorophyll metabolism: 52, 46
- Purine metabolism: 50, 36
- Fatty acid biosynthesis: 39, 20
- Pyrimidine metabolism: 38, 31
- Glycine, serine and threonine metabolism: 23, 26
- Arginine and proline metabolism: 23, 22
- Phenylalanine, tyrosine and tryptophan biosynthesis: 19, 20
- Valine, leucine and isoleucine degradation: 19, 34
- Cysteine and methionine metabolism: 18, 25
- Glycolysis / Gluconeogenesis: 18, 21
- Fatty acid elongation: 18, 21
- Lipopolysaccharide biosynthesis: 18, 15
- Glyoxylate and dicarboxylate metabolism: 16, 15
- Folate biosynthesis: 13, 8
- Pentose phosphate pathway: 13, 14
- Vitamin B6 metabolism: 12, 8
- Pantothenate and CoA biosynthesis: 12, 13
- Nicotinate and nicotinamide metabolism: 12, 11
- Terpenoid backbone biosynthesis: 12, 9
- Citrate cycle (TCA cycle): 11, 11
- Alanine, aspartate and glutamate metabolism: 11, 15
- Ubiquinone and other terpenoid-quinone biosynthesis: 10, 10
- Histidine metabolism: 10, 13
- Lysine biosynthesis: 10, 9
- Valine, leucine and isoleucine biosynthesis: 9, 8
- Pyruvate metabolism: 9, 10
- Riboflavin metabolism: 9, 7
- Propanoate metabolism: 8, 8
- Nitrogen metabolism: 7, 19
- One carbon pool by folate: 7, 4
- Amino sugar and nucleotide sugar metabolism: 7, 8
- Thiamine metabolism: 7, 6
- Galactose metabolism: 6, 4
- Phenylalanine metabolism: 6, 7
- Glycerophospholipid metabolism: 6, 5
- Peptidoglycan biosynthesis: 6, 5
- Carbon fixation in photosynthetic organisms: 5, 9
- Fatty Acid Degradation: 5, 23
- Glutathione metabolism: 5, 10
- Tyrosine metabolism: 5, 5
- Streptomycin biosynthesis: 5, 8
- Starch and sucrose metabolism: 4, 4
- Lysine degradation: 4, 6
- Biotin metabolism: 4, 4
- Fructose and mannose metabolism: 4, 4
- Benzoate degradation: 4, 6
- Synthesis and degradation of ketone bodies: 3, 5
- Sulfur metabolism: 3, 3
- beta-Alanine metabolism: 3, 3
- Glycerolipid metabolism: 3, 4
- Carotenoid biosynthesis: 3, 4
- Naphthalene degradation: 3, 1
- D-Glutamine and D-glutamate metabolism: 3, 3
- D-Alanine metabolism: 3, 3
- Pentose and glucuronate interconversions: 3, 3
- Methane metabolism: 2, 4
- Butanoate metabolism: 2, 3
- Taurine and hypotaurine metabolism: 2, 2
- Aminobenzoate degradation: 2, 3
- Lipid A-core biosynthesis (E. coli K-12): 2, 2
- aerobic respiration I (cytochrome c): 2, 6
- glycerol-3-phosphate to cytochrome bo oxidase electron transfer: 2, 1
- long-chain fatty acid activation: 2, 6
- Inositol phosphate metabolism: 2, 1
- Tryptophan metabolism: 2, 3
- acetoin degradation: 1, 2
- L-lysine biosynthesis I: 1, 4
- Tropane, piperidine and pyridine alkaloid biosynthesis: 1, 0
- rubber biosynthesis: 1, 1
- Styrene degradation: 1, 2
- molybdenum cofactor biosynthesis: 1, 3
- Dioxin degradation: 1, 1
- Cyanoamino acid metabolism: 1, 4
- catechol degradation to beta-ketoadipate: 1, 1
- TCA cycle VII (acetate-producers): 1, 1
- ophiobolin F biosynthesis: 1, 2
- L-valine degradation I: 1, 1
- superpathway of histidine, purine, and pyrimidine biosynthesis: 1, 1
- trehalose biosynthesis I: 1, 1
- pentose phosphate pathway (oxidative branch) I: 1, 1
- pyruvate fermentation to hexanol (engineered): 1, 3
- superoxide radicals degradation: 1, 1
- Polycyclic aromatic hydrocarbon degradation: 1, 1
- superpathway of phospholipid biosynthesis I (bacteria): 1, 2
- superpathway of (Kdo)2-lipid A biosynthesis: 1, 1
- arsenic detoxification (mammals): 1, 1
- superpathway of chorismate metabolism: 1, 1
- Carbon fixation pathways in prokaryotes: 1, 4
- ATP biosynthesis: 1, 9
- (aminomethyl)phosphonate degradation: 1, 1
- aminopropanol phosphate biosynthesis II: 1, 0

Biomass reaction Biomass: 3.47705e-05 Diisoheptadecanoylphosphatidylethanolamine + 2.52525e-05 Putrescine + 4.73485e-06 CTP + 1.43935e-06 Calomide + 2.36742e-05 Sulfate + 1.53563e-05 Spermidine + 6.56858e-06 AMP + 0.05 mRNA + 3.47705e-05 Dianteisoheptadecanoylphosphatidylethanolamine + 5.69606e-06 S-Adenosyl-L-methionine + 40 H2O + 3.43312e-06 NAD + 3.06711e-06 NADP + 6.49351e-05 Cl- + 5.37288e-06 TPP + 9.23873e-06 Pyridoxal phosphate + 40 ATP + 4.05844e-05 fe3 + 2.503e-06 Siroheme + 5.82751e-05 K+ + 3.6075e-05 Cu2+ + 4.97315e-06 5-Methyltetrahydrofolate + 5.66765e-06 CDP + 3.85208e-05 Co2+ + 0.5 Protein + 6.76407e-05 Bactoprenyl diphosphate + 3.13048e-06 Ubiquinone-8 + 3.34672e-05 phosphatidylethanolamine dioctadecanoyl + 0.025 DNA + 7.42721e-06 GSH + 2.97477e-06 CoA + 4.13223e-05 Mn2+ + 3.4965e-05 Zn2+ + 2.90259e-06 FAD + 5.15358e-06 GDP + 3.70151e-06 Heme + 7.05816e-06 CMP + 4.05844e-05 Fe2+ + 1.49844e-05 core oligosaccharide lipid A + 5.68182e-05 Ca2+ + 6.36618e-06 ACP + 4.37063e-06 GTP + 9.4697e-05 Mg + 4.82532e-06 10-Formyltetrahydrofolate + 6.27825e-06 GMP + 5.13031e-06 Tetrahydrofolate + 3.15338e-05 Peptidoglycan polymer (n subunits) + 6.04449e-06 Riboflavin + 1.29132e-05 PPi => 3.15338e-05 Peptidoglycan polymer (n-1 subunits) + 1.43935e-06 Dimethylbenzimidazole + 40 Phosphate + 1.43935e-06 Cobinamide + 40 ADP + 40 H+ + Biomass + 6.36618e-06 apo-ACP